Metabolic pathways - Enterobacter hormaechei subsp. xiangfangensis (part 5 of 9)
KEGG pathway exf01100
Organism: Enterobacter hormaechei subsp. xiangfangensis (Prokaryotes > Bacteria > Enterobacteria > Enterobacter)
Derived from the reference map by orthology, which does not show that the pathway is active here.

Serine biosynthesis, glycerate-3P => serine (module M00020, complete in this genome):
(1) 3-Phospho-D-glycerate <=> 3-Phosphonooxypyruvate. 3-Phospho-D-glycerate + NAD+ <=> 3-Phosphonooxypyruvate + NADH + H+ (R01513, EC 1.1.1.95). Catalysed by D-3-phosphoglycerate dehydrogenase / 2-oxoglutarate reductase: BFV63_18210.
(2) 3-Phosphonooxypyruvate <=> O-Phospho-L-serine. O-Phospho-L-serine + 2-Oxoglutarate <=> 3-Phosphonooxypyruvate + L-Glutamate (R04173, EC 2.6.1.52). Catalysed by phosphoserine aminotransferase: BFV63_07440.
(3) O-Phospho-L-serine <=> L-Serine. O-Phospho-L-serine + H2O <=> L-Serine + Orthophosphate (R00582, EC 3.1.3.3). Catalysed by phosphoserine phosphatase: BFV63_03235.

Phenylalanine biosynthesis, chorismate => phenylpyruvate => phenylalanine (module M00024, complete in this genome):
(1) Chorismate <=> Prephenate (R01715, EC 5.4.99.5). Catalysed by chorismate mutase / prephenate dehydratase: BFV63_16535; chorismate mutase / prephenate dehydrogenase: tyrA (BFV63_16545).
(2) Prephenate <=> Phenylpyruvate. Prephenate <=> Phenylpyruvate + H2O + CO2 (R01373, EC 4.2.1.51). Catalysed by chorismate mutase / prephenate dehydratase: BFV63_16535.
(3) Phenylpyruvate <=> L-Phenylalanine. L-Phenylalanine + 2-Oxoglutarate <=> Phenylpyruvate + L-Glutamate (R00694, EC 2.6.1.1, 2.6.1.57, 2.6.1.9). Catalysed by aspartate aminotransferase: BFV63_07540; histidinol-phosphate aminotransferase: BFV63_14160; aromatic-amino-acid transaminase: BFV63_01570.

Tyrosine biosynthesis, chorismate => HPP => tyrosine (module M00025, complete in this genome):
(1) Chorismate <=> Prephenate. Reaction R01715 (BFV63_16535, tyrA), as in step 1 of module M00024.
(2) Prephenate <=> 3-(4-Hydroxyphenyl)pyruvate. Prephenate + NAD+ <=> 3-(4-Hydroxyphenyl)pyruvate + CO2 + NADH + H+ (R01728, EC 1.3.1.12). Catalysed by chorismate mutase / prephenate dehydrogenase: tyrA.
(3) 3-(4-Hydroxyphenyl)pyruvate <=> L-Tyrosine. L-Tyrosine + 2-Oxoglutarate <=> 3-(4-Hydroxyphenyl)pyruvate + L-Glutamate (R00734, EC 2.6.1.1, 2.6.1.57, 2.6.1.9). Catalysed by aspartate aminotransferase: BFV63_07540; histidinol-phosphate aminotransferase: BFV63_14160; aromatic-amino-acid transaminase: BFV63_01570.

Proline biosynthesis, glutamate => proline (module M00015, complete in this genome):
(1) L-Glutamate <=> L-Glutamyl 5-phosphate. ATP + L-Glutamate <=> ADP + L-Glutamyl 5-phosphate (R00239, EC 2.7.2.11). Catalysed by glutamate 5-kinase: BFV63_04505.
(2) L-Glutamyl 5-phosphate <=> L-Glutamate 5-semialdehyde. L-Glutamate 5-semialdehyde + Orthophosphate + NADP+ <=> L-Glutamyl 5-phosphate + NADPH + H+ (R03313, EC 1.2.1.41). Catalysed by glutamate-5-semialdehyde dehydrogenase: BFV63_04510.
(3) L-Glutamate 5-semialdehyde <=> (S)-1-Pyrroline-5-carboxylate. L-Glutamate 5-semialdehyde <=> (S)-1-Pyrroline-5-carboxylate + H2O (R03314). Non-enzymatic.
(4) (S)-1-Pyrroline-5-carboxylate <=> L-Proline. L-Proline + NADP+ <=> (S)-1-Pyrroline-5-carboxylate + NADPH + H+ (R01251, EC 1.5.1.2). Catalysed by pyrroline-5-carboxylate reductase: BFV63_04680.

UDP-Glc biosynthesis, Glc => UDP-Glc (module M00549, complete in this genome):
(1) alpha-D-Glucose <=> alpha-D-Glucose 6-phosphate. Reaction R01786 (BFV63_15490), as in step 1 of module M00001.
(2) alpha-D-Glucose 6-phosphate <=> D-Glucose 1-phosphate. D-Glucose 1-phosphate <=> alpha-D-Glucose 6-phosphate (R00959, EC 5.4.2.2). Catalysed by phosphoglucomutase: BFV63_06295.
(3) D-Glucose 1-phosphate <=> UDP-glucose. UTP + D-Glucose 1-phosphate <=> Diphosphate + UDP-glucose (R00289, EC 2.7.7.9). Catalysed by UTP--glucose-1-phosphate uridylyltransferase: BFV63_12415, BFV63_14260.

Betaine biosynthesis, choline => betaine (module M00555, complete in this genome):
(1) Choline <=> Betaine aldehyde. Choline + Acceptor <=> Betaine aldehyde + Reduced acceptor (R01025, EC 1.1.99.1). Catalysed by choline dehydrogenase: BFV63_05700.
(2) Betaine aldehyde <=> Betaine. Betaine aldehyde + NAD+ + H2O <=> Betaine + NADH + 2 H+ (R02565, EC 1.2.1.8). Catalysed by betaine-aldehyde dehydrogenase: BFV63_05705. Alternatively: Betaine aldehyde + NADP+ + H2O <=> Betaine + NADPH + 2 H+ (R02566, EC 1.2.1.8). Catalysed by betaine-aldehyde dehydrogenase: BFV63_05705.

Assimilatory nitrate reduction, nitrate => ammonia (module M00531, complete in this genome):
(1) Nitrate <=> Nitrite. Nitrite + Acceptor + H2O <=> Nitrate + Reduced acceptor (R00798, EC 1.7.99.-). Catalysed by nitrate reductase / nitrite oxidoreductase, alpha subunit: BFV63_11460, BFV63_12465; nitrate reductase / nitrite oxidoreductase, beta subunit: BFV63_11465, BFV63_12460; assimilatory nitrate reductase catalytic subunit: BFV63_12490; nitrate reductase gamma subunit: BFV63_11475, BFV63_12450.
(2) Nitrite <=> Ammonia. Ammonia + 3 NAD+ + 2 H2O <=> Nitrite + 3 NADH + 3 H+ (R00787, EC 1.7.1.15, 1.7.1.4). Catalysed by nitrite reductase [NAD(P)H]: BFV63_12495; nitrite reductase (NADH) large subunit: BFV63_20350; nitrite reductase (NADH) small subunit: nirD (BFV63_20355). Alternatively: Ammonia + 3 NADP+ + 2 H2O <=> Nitrite + 3 NADPH + 3 H+ (R00789, EC 1.7.1.4). Catalysed by nitrite reductase [NAD(P)H]: BFV63_12495.

Phosphatidylethanolamine (PE) biosynthesis, PA => PS => PE (module M00093, complete in this genome):
(1) Phosphatidate <=> CDP-diacylglycerol. CTP + Phosphatidate <=> Diphosphate + CDP-diacylglycerol (R01799, EC 2.7.7.41). Catalysed by phosphatidate cytidylyltransferase: cdsA (BFV63_04060).
(2) CDP-diacylglycerol <=> Phosphatidylserine. CDP-diacylglycerol + L-Serine <=> CMP + Phosphatidylserine (R01800, EC 2.7.8.8). Catalysed by CDP-diacylglycerol---serine O-phosphatidyltransferase: pssA (BFV63_16470).
(3) Phosphatidylserine <=> Phosphatidylethanolamine. Phosphatidylserine <=> Phosphatidylethanolamine + CO2 (R02055, EC 4.1.1.65). Catalysed by phosphatidylserine decarboxylase: BFV63_02020.

Arginine biosynthesis, ornithine => arginine (module M00844, complete in this genome):
(1) Carbamoyl phosphate + L-Ornithine <=> L-Citrulline. Carbamoyl phosphate + L-Ornithine <=> Orthophosphate + L-Citrulline (R01398, EC 2.1.3.3). Catalysed by ornithine carbamoyltransferase: BFV63_02510, BFV63_02560.
(2) L-Citrulline + L-Aspartate <=> N-(L-Arginino)succinate. ATP + L-Citrulline + L-Aspartate <=> AMP + Diphosphate + N-(L-Arginino)succinate (R01954, EC 6.3.4.5). Catalysed by argininosuccinate synthase: BFV63_19400.
(3) N-(L-Arginino)succinate <=> L-Arginine + Fumarate. N-(L-Arginino)succinate <=> Fumarate + L-Arginine (R01086, EC 4.3.2.1). Catalysed by argininosuccinate lyase: BFV63_21490.

Sulfoquinovose degradation, sulfoglycolytic Embden-Meyerhof pathway, beta-sulfoquinovose => (S)-DHPS (module M01049, complete in this genome):
(1) 6-Sulfo-beta-D-quinovose <=> 6-Deoxy-6-sulfo-D-fructose (R10765, EC 5.3.1.31). Catalysed by sulfoquinovose isomerase: BFV63_21895.
(2) 6-Deoxy-6-sulfo-D-fructose <=> 6-Deoxy-6-sulfo-D-fructose 1-phosphate. ATP + 6-Deoxy-6-sulfo-D-fructose <=> ADP + 6-Deoxy-6-sulfo-D-fructose 1-phosphate (R10970, EC 2.7.1.184). Catalysed by sulfofructose kinase: BFV63_21880.
(3) 6-Deoxy-6-sulfo-D-fructose 1-phosphate <=> (2S)-3-Sulfolactaldehyde. 6-Deoxy-6-sulfo-D-fructose 1-phosphate <=> Glycerone phosphate + (2S)-3-Sulfolactaldehyde (R10760, EC 4.1.2.57). Catalysed by sulfofructosephosphate aldolase: BFV63_21890.
(4) (2S)-3-Sulfolactaldehyde <=> (2S)-2,3-Dihydroxypropane-1-sulfonate. (2S)-2,3-Dihydroxypropane-1-sulfonate + NAD+ <=> (2S)-3-Sulfolactaldehyde + NADH + H+ (R10719, EC 1.1.1.373). Catalysed by 4-hydroxybutyrate dehydrogenase / sulfolactaldehyde 3-reductase: BFV63_21885.

GDP-Man biosynthesis, Fru-6P => GDP-Man (module M01000, complete in this genome):
(1) D-Fructose 6-phosphate <=> D-Mannose 6-phosphate. D-Mannose 6-phosphate <=> D-Fructose 6-phosphate (R00772, EC 5.3.1.8). Catalysed by mannose-6-phosphate isomerase: BFV63_09940, BFV63_11020.
(2) D-Mannose 6-phosphate <=> D-Mannose 1-phosphate (R01818, EC 5.4.2.8). Catalysed by phosphomannomutase: BFV63_14290.
(3) D-Mannose 1-phosphate <=> GDP-mannose. GTP + D-Mannose 1-phosphate <=> Diphosphate + GDP-mannose (R00885, EC 2.7.7.13). Catalysed by mannose-1-phosphate guanylyltransferase: BFV63_14295.

Cysteine biosynthesis, serine => cysteine (module M00021, complete in this genome):
(1) L-Serine <=> O-Acetyl-L-serine. L-Serine + Acetyl-CoA <=> O-Acetyl-L-serine + CoA (R00586, EC 2.3.1.30). Catalysed by serine O-acetyltransferase: BFV63_00775.
(2) O-Acetyl-L-serine + Hydrogen sulfide <=> L-Cysteine. O-Acetyl-L-serine + Hydrogen sulfide <=> L-Cysteine + Acetate (R00897, EC 2.5.1.47). Catalysed by cysteine synthase: BFV63_05000, BFV63_15615.

C10-C20 isoprenoid biosynthesis, bacteria (module M00364, complete in this genome):
(1) Dimethylallyl diphosphate + Isopentenyl diphosphate <=> Geranyl diphosphate. Dimethylallyl diphosphate + Isopentenyl diphosphate <=> Diphosphate + Geranyl diphosphate (R01658, EC 2.5.1.1). Catalysed by farnesyl diphosphate synthase: BFV63_04855.
(2) Geranyl diphosphate + Isopentenyl diphosphate <=> trans,trans-Farnesyl diphosphate. Geranyl diphosphate + Isopentenyl diphosphate <=> Diphosphate + trans,trans-Farnesyl diphosphate (R02003, EC 2.5.1.10). Catalysed by farnesyl diphosphate synthase: BFV63_04855.
(3) trans,trans-Farnesyl diphosphate + Isopentenyl diphosphate <=> Geranylgeranyl diphosphate. Reaction R02061. No gene is listed for this step.

Cysteine biosynthesis, homocysteine + serine => cysteine (module M00338, complete in this genome):
(1) L-Serine + L-Homocysteine <=> L-Cystathionine. L-Serine + L-Homocysteine <=> L-Cystathionine + H2O (R01290, EC 4.2.1.22). Catalysed by cystathionine beta-synthase: BFV63_09450.
(2) L-Cystathionine <=> L-Cysteine. L-Cystathionine + H2O <=> L-Cysteine + Ammonia + 2-Oxobutanoate (R01001, EC 4.4.1.1). Catalysed by cystathionine gamma-lyase: BFV63_09445.

Glutathione biosynthesis, glutamate => glutathione (module M00118, complete in this genome):
(1) L-Glutamate <=> gamma-L-Glutamyl-L-cysteine. ATP + L-Glutamate + L-Cysteine <=> ADP + Orthophosphate + gamma-L-Glutamyl-L-cysteine (R00894, EC 6.3.2.2). Catalysed by glutamate---cysteine ligase: BFV63_17120; glutamate---cysteine ligase / carboxylate-amine ligase: BFV63_05600.
(2) gamma-L-Glutamyl-L-cysteine <=> Glutathione. ATP + gamma-L-Glutamyl-L-cysteine + Glycine <=> ADP + Orthophosphate + Glutathione (R00497, EC 6.3.2.3). Catalysed by glutathione synthase: BFV63_18410.

Phosphate acetyltransferase-acetate kinase pathway, acetyl-CoA => acetate (module M00579, complete in this genome):
(1) Acetyl-CoA <=> Acetyl phosphate. Acetyl-CoA + Orthophosphate <=> CoA + Acetyl phosphate (R00230, EC 2.3.1.8). Catalysed by phosphate acetyltransferase: BFV63_15220.
(2) Acetyl phosphate <=> Acetate. ATP + Acetate <=> ADP + Acetyl phosphate (R00315, EC 2.7.2.1). Catalysed by acetate kinase: BFV63_15215.

Glycogen degradation, glycogen => glucose-6P (module M00855, complete in this genome):
(1) Starch <=> D-Glucose 1-phosphate. Starch + Orthophosphate <=> Amylose + D-Glucose 1-phosphate (R02111, EC 2.4.1.1). Catalysed by glycogen phosphorylase: BFV63_20540, BFV63_20575; 4-alpha-glucanotransferase: BFV63_20535; glycogen debranching enzyme: BFV63_20590.
(2) D-Glucose 1-phosphate <=> D-Glucose 6-phosphate (R08639, EC 5.4.2.2). Catalysed by phosphoglucomutase: BFV63_06295.

Proline degradation, proline => glutamate (module M00970, complete in this genome):
(1) L-Proline <=> (S)-1-Pyrroline-5-carboxylate. L-Proline + Quinone <=> (S)-1-Pyrroline-5-carboxylate + Hydroquinone (R01253, EC 1.5.5.2). Catalysed by RHH-type transcriptional regulator, proline utilization regulon repressor / proline dehydrogenase / delta 1-pyrroline-5-carboxylate dehydrogenase: putA (BFV63_07840).
(2) (S)-1-Pyrroline-5-carboxylate <=> L-Glutamate 5-semialdehyde. L-Glutamate 5-semialdehyde <=> (S)-1-Pyrroline-5-carboxylate + H2O (R03314). Non-enzymatic.
(3) L-Glutamate 5-semialdehyde <=> L-Glutamate. L-Glutamate 5-semialdehyde + NADP+ + H2O <=> L-Glutamate + NADPH + H+ (R13148, EC 1.2.1.88). Catalysed by RHH-type transcriptional regulator, proline utilization regulon repressor / proline dehydrogenase / delta 1-pyrroline-5-carboxylate dehydrogenase: putA.

GDP-L-Fuc biosynthesis, GDP-Man => GDP-L-Fuc (module M01016, complete in this genome):
(1) GDP-mannose <=> GDP-4-dehydro-6-deoxy-D-mannose. GDP-mannose <=> GDP-4-dehydro-6-deoxy-D-mannose + H2O (R00888, EC 4.2.1.47). Catalysed by GDPmannose 4,6-dehydratase: BFV63_14315.
(2) GDP-4-dehydro-6-deoxy-D-mannose <=> GDP-L-fucose. GDP-L-fucose + NADP+ <=> GDP-4-dehydro-6-deoxy-D-mannose + NADPH + H+ (R05692, EC 1.1.1.271). Catalysed by GDP-L-fucose synthase: BFV63_14310.

UDP-GlcA/GalA biosynthesis, UDP-Glc => UDP-GlcA => UDP-GalA (module M00999, complete in this genome):
(1) UDP-glucose <=> UDP-glucuronate. UDP-glucose + H2O + 2 NAD+ <=> UDP-glucuronate + 2 NADH + 2 H+ (R00286, EC 1.1.1.22). Catalysed by UDPglucose 6-dehydrogenase: BFV63_14200.
(2) UDP-glucuronate <=> UDP-D-galacturonate (R01385, EC 5.1.3.6). Catalysed by UDP-glucuronate 4-epimerase: BFV63_14195.

UDP-ManNAcA biosynthesis, UDP-GlcNAc => UDP-ManNAcA (module M01014, complete in this genome):
(1) UDP-N-acetyl-alpha-D-glucosamine <=> UDP-N-acetyl-D-mannosamine (R00420, EC 5.1.3.14). Catalysed by UDP-N-acetylglucosamine 2-epimerase (non-hydrolysing): BFV63_00820.
(2) UDP-N-acetyl-D-mannosamine <=> UDP-N-acetyl-D-mannosaminouronate. UDP-N-acetyl-D-mannosamine + 2 NAD+ + H2O <=> UDP-N-acetyl-D-mannosaminouronate + 2 NADH + 2 H+ (R03317, EC 1.1.1.336). Catalysed by UDP-N-acetyl-D-mannosaminuronic acid dehydrogenase: wecC (BFV63_00825).

Reductive citrate cycle (Arnon-Buchanan cycle) (module M00173, partly present):
(1) Acetyl-CoA <=> Pyruvate. Reaction R01196 (BFV63_11715), as in the alternative to steps 1-3 of module M00307. Alternatively: Reaction R10866 (BFV63_11715), as in the alternative to steps 1-3 of module M00307.
(2) Pyruvate <=> Phosphoenolpyruvate. ATP + Pyruvate + H2O <=> AMP + Phosphoenolpyruvate + Orthophosphate (R00199, EC 2.7.9.2). Catalysed by pyruvate, water dikinase: BFV63_09280.
(3) Phosphoenolpyruvate <=> Oxaloacetate. Orthophosphate + Oxaloacetate <=> H2O + Phosphoenolpyruvate + CO2 (R00345, EC 4.1.1.31). Catalysed by phosphoenolpyruvate carboxylase: BFV63_21510.
(4) Oxaloacetate <=> (S)-Malate. Reaction R00342 (BFV63_19730), as in step 10 of module M00009.
(5) (S)-Malate <=> Fumarate. Reaction R01082 (BFV63_09470, BFV63_09945, BFV63_13965, BFV63_09950, BFV63_18260), as in step 9 of module M00009.
(6) Fumarate <=> Succinate. Reaction R02164 (BFV63_06390, BFV63_06395, sdhC, BFV63_06385, BFV63_02000, BFV63_01995, BFV63_01990, BFV63_01985), as in step 8 of module M00009. Alternatively: Succinate + NAD+ <=> Fumarate + NADH + H+ (R00402, EC 1.3.1.6). Catalysed by fumarate reductase (NADH): BFV63_13955.
(7) Succinate <=> Succinyl-CoA. Reaction R00405 (BFV63_06415, BFV63_06410), as in step 7 of module M00009.
(8) Succinyl-CoA <=> 2-Oxoglutarate. Reaction R01197. No gene is listed for this step.
(9) 2-Oxoglutarate <=> Isocitrate. Reaction R00267 (BFV63_08415), as in step 3 of module M00009.
(10) Isocitrate <=> cis-Aconitate. Reaction R01900 (BFV63_12200, BFV63_03790), as in step 2 of module M00009.
(11) cis-Aconitate <=> Citrate. Reaction R01325 (BFV63_12200, BFV63_03790), as in step 2 of module M00009.
(12) Citrate <=> (3S)-Citryl-CoA. Reaction R01322. No gene is listed for this step.
(13) (3S)-Citryl-CoA <=> Oxaloacetate + Acetyl-CoA. Reaction R00354. No gene is listed for this step.

Reductive pentose phosphate cycle (Calvin cycle) (module M00165, partly present):
(1) CO2 + D-Ribulose 1,5-bisphosphate <=> 3-Phospho-D-glycerate. Reaction R00024. No gene is listed for this step.
(2) 3-Phospho-D-glycerate <=> 3-Phospho-D-glyceroyl phosphate. Reaction R01512 (BFV63_18245), as in step 7 of module M00001.
(3) 3-Phospho-D-glyceroyl phosphate <=> D-Glyceraldehyde 3-phosphate. Reaction R01061 (BFV63_08930, BFV63_12920), as in step 6 of module M00001.
(4) D-Glyceraldehyde 3-phosphate <=> Glycerone phosphate. Reaction R01015 (BFV63_21665), as in step 5 of module M00001.
(5) D-Glyceraldehyde 3-phosphate + Glycerone phosphate <=> D-Fructose 1,6-bisphosphate. Reaction R01068 (BFV63_01705, BFV63_18240, BFV63_14455), as in step 4 of module M00001.
(6) D-Fructose 1,6-bisphosphate <=> D-Fructose 6-phosphate. Reaction R00762 (BFV63_18265, BFV63_21645, BFV63_02345), as in step 8 of module M00003.
(7) D-Fructose 6-phosphate + D-Glyceraldehyde 3-phosphate <=> D-Erythrose 4-phosphate + D-Xylulose 5-phosphate. Reaction R01067 (BFV63_15225, BFV63_15230, BFV63_15705, BFV63_16955, BFV63_16960, BFV63_18285), as in step 8 of module M00004.
(8) D-Erythrose 4-phosphate + Glycerone phosphate <=> Sedoheptulose 1,7-bisphosphate. Sedoheptulose 1,7-bisphosphate <=> Glycerone phosphate + D-Erythrose 4-phosphate (R01829, EC 4.1.2.13). Catalysed by fructose-bisphosphate aldolase, class II: BFV63_01705, BFV63_18240; fructose-bisphosphate aldolase, class I: BFV63_14455.
(9) From the product of step 7: D-Erythrose 4-phosphate + D-Fructose 6-phosphate <=> Sedoheptulose 7-phosphate + D-Glyceraldehyde 3-phosphate. Reaction R08575 (BFV63_03335, BFV63_15700), as in step 7 of module M00004.
(10) From the product of step 8: Sedoheptulose 1,7-bisphosphate <=> Sedoheptulose 7-phosphate. Reaction R01845. No gene is listed for this step.
(11) Sedoheptulose 7-phosphate + D-Glyceraldehyde 3-phosphate <=> D-Ribose 5-phosphate + D-Xylulose 5-phosphate. Reaction R01641 (BFV63_15225, BFV63_15230, BFV63_15705, BFV63_16955, BFV63_16960, BFV63_18285), as in step 6 of module M00004.
(12) D-Ribose 5-phosphate <=> D-Ribulose 5-phosphate. Reaction R01056 (BFV63_18215), as in step 5 of module M00004.
(13) From the product of step 11: D-Xylulose 5-phosphate <=> D-Ribulose 5-phosphate. Reaction R01529 (BFV63_20380), as in step 4 of module M00004.
(14) D-Ribulose 5-phosphate <=> D-Ribulose 1,5-bisphosphate. ATP + D-Ribulose 5-phosphate <=> ADP + D-Ribulose 1,5-bisphosphate (R01523, EC 2.7.1.19). Catalysed by phosphoribulokinase: BFV63_20305.

Methylcitrate cycle (module M00982, partly present):
(1) Oxaloacetate + Propanoyl-CoA <=> 2-Methylcitrate. Reaction R00931. No gene is listed for this step.
(2) 2-Methylcitrate <=> 2-Methyl-trans-aconitate. Reaction R11263. No gene is listed for this step.
(3) 2-Methyl-trans-aconitate <=> (Z)-But-2-ene-1,2,3-tricarboxylate. Reaction R11264. No gene is listed for this step.
(4) (Z)-But-2-ene-1,2,3-tricarboxylate <=> (2S,3R)-3-Hydroxybutane-1,2,3-tricarboxylate. (2S,3R)-3-Hydroxybutane-1,2,3-tricarboxylate <=> (Z)-But-2-ene-1,2,3-tricarboxylate + H2O (R04425, EC 4.2.1.99). Catalysed by aconitate hydratase 2 / 2-methylisocitrate dehydratase: BFV63_03790; aconitate hydratase A / 2-methylisocitrate dehydratase: BFV63_12200.
(5) (2S,3R)-3-Hydroxybutane-1,2,3-tricarboxylate <=> Succinate. (2S,3R)-3-Hydroxybutane-1,2,3-tricarboxylate <=> Pyruvate + Succinate (R00409, EC 4.1.3.30). Catalysed by isocitrate/methylisocitrate lyase: BFV63_01380.
(6) Succinate <=> Fumarate. Reaction R02164 (BFV63_06390, BFV63_06395, sdhC, BFV63_06385, BFV63_02000, BFV63_01995, BFV63_01990, BFV63_01985), as in step 8 of module M00009.
(7) Fumarate <=> (S)-Malate. Reaction R01082 (BFV63_09470, BFV63_09945, BFV63_13965, BFV63_09950, BFV63_18260), as in step 9 of module M00009.
(8) (S)-Malate <=> Oxaloacetate. Reaction R00342 (BFV63_19730), as in step 10 of module M00009. Alternatively: Reaction R00361 (BFV63_14925), as in step 10 of module M00009.

Cysteine biosynthesis, methionine => cysteine (module M00609, partly present):
(1) L-Methionine <=> S-Adenosyl-L-methionine. Reaction R00177 (BFV63_18385), as in step 1 of module M00034.
(2) S-Adenosyl-L-methionine <=> S-Adenosyl-L-homocysteine. Reaction R10404. No gene is listed for this step.
(3) S-Adenosyl-L-homocysteine <=> S-Ribosyl-L-homocysteine. S-Adenosyl-L-homocysteine + H2O <=> S-Ribosyl-L-homocysteine + Adenine (R00194, EC 3.2.2.9). Catalysed by adenosylhomocysteine nucleosidase: BFV63_03990.
(4) S-Ribosyl-L-homocysteine <=> L-Homocysteine. S-Ribosyl-L-homocysteine <=> (S)-4,5-Dihydroxypentane-2,3-dione + L-Homocysteine (R01291, EC 4.4.1.21). Catalysed by S-ribosylhomocysteine lyase: BFV63_17115.
(5) L-Homocysteine <=> L-Cystathionine. Reaction R10305. No gene is listed for this step.
(6) L-Cystathionine <=> L-Cysteine. Reaction R01001 (BFV63_09445), as in step 2 of module M00338.

Lysine degradation, bacteria, L-lysine => succinate (module M00956, partly present):
(1) L-Lysine <=> Cadaverine. L-Lysine <=> Cadaverine + CO2 (R00462, EC 4.1.1.18). Catalysed by lysine decarboxylase: BFV63_04115.
(2) Cadaverine <=> 5-Aminopentanal. Cadaverine + 2-Oxoglutarate <=> 5-Aminopentanal + L-Glutamate (R12214, EC 2.6.1.82). Catalysed by putrescine aminotransferase: BFV63_18990.
(3) 5-Aminopentanal <=> 5-Aminopentanoate. 5-Aminopentanal + NAD+ + H2O <=> 5-Aminopentanoate + NADH + H+ (R12215, EC 1.2.1.19). Catalysed by aminobutyraldehyde dehydrogenase: BFV63_11675.
(4) 5-Aminopentanoate <=> 5-Oxopentanoate. Reaction R02274. No gene is listed for this step.
(5) 5-Oxopentanoate <=> Glutarate. 5-Oxopentanoate + NAD+ + H2O <=> Glutarate + NADH + H+ (R02401, EC 1.2.1.20). Catalysed by succinate-semialdehyde dehydrogenase / glutarate-semialdehyde dehydrogenase: BFV63_02935, gabD (BFV63_19750).
(6) Glutarate + 2-Oxoglutarate <=> (S)-2-Hydroxyglutarate + Succinate. Reaction R12216. No gene is listed for this step.
(7) (S)-2-Hydroxyglutarate <=> 2-Oxoglutarate. Reaction R12217. No gene is listed for this step.

Adenine ribonucleotide degradation, AMP => Urate (module M00958, partly present):
(1) AMP <=> IMP. Reaction R00181. No gene is listed for this step.
(2) IMP <=> Inosine. IMP + H2O <=> Inosine + Orthophosphate (R01126, EC 3.1.3.5, 3.1.3.-). Catalysed by 5'-nucleotidase: BFV63_06230; 5'/3'-nucleotidase: BFV63_17455; 5'-nucleotidase / UDP-sugar diphosphatase: ushA (BFV63_05210); GMP/IMP 5'-nucleotidase: BFV63_20455.
(3) From the substrate of step 1: AMP <=> Adenosine. AMP + H2O <=> Adenosine + Orthophosphate (R00183, EC 3.1.3.5). Catalysed by 5'-nucleotidase: BFV63_06230; 5'/3'-nucleotidase: BFV63_17455; 5'-nucleotidase / UDP-sugar diphosphatase: ushA.
(4) Adenosine <=> Inosine. Adenosine + H2O <=> Inosine + Ammonia (R01560, EC 3.5.4.4). Catalysed by adenosine deaminase: BFV63_09785; purine-nucleoside/S-methyl-5'-thioadenosine phosphorylase / adenosine deaminase: BFV63_16515.
(5) Inosine <=> Hypoxanthine. Inosine + Orthophosphate <=> Hypoxanthine + alpha-D-Ribose 1-phosphate (R01863, EC 2.4.2.1). Catalysed by purine-nucleoside phosphorylase: BFV63_03195; purine-nucleoside/S-methyl-5'-thioadenosine phosphorylase / adenosine deaminase: BFV63_16515; purine/pyrimidine-nucleoside phosphorylase: BFV63_04705.
(6) Hypoxanthine <=> Xanthine. Reaction R01768 or R01769. No gene is listed for this step.
(7) Xanthine <=> Urate. Reaction R02103 or R02107. No gene is listed for this step.

GABA (gamma-Aminobutyrate) shunt (module M00027, partly present):
(1) L-Glutamate <=> 4-Aminobutanoate. Reaction R00261. No gene is listed for this step.
(2) 4-Aminobutanoate <=> Succinate semialdehyde. 4-Aminobutanoate + 2-Oxoglutarate <=> Succinate semialdehyde + L-Glutamate (R01648, EC 2.6.1.19). Catalysed by 4-aminobutyrate aminotransferase: BFV63_20725.
(3) Succinate semialdehyde <=> Succinate. Succinate semialdehyde + NAD+ + H2O <=> Succinate + NADH + H+ (R00713, EC 1.2.1.16, 1.2.1.24). Catalysed by succinate-semialdehyde dehydrogenase / glutarate-semialdehyde dehydrogenase: BFV63_02935, gabD; succinate-semialdehyde dehydrogenase: BFV63_10920. Alternatively: Succinate semialdehyde + NADP+ + H2O <=> Succinate + NADPH + H+ (R00714, EC 1.2.1.16, 1.2.1.79). Catalysed by succinate-semialdehyde dehydrogenase / glutarate-semialdehyde dehydrogenase: BFV63_02935, gabD; succinate-semialdehyde dehydrogenase: BFV63_10920.

C1-unit interconversion, prokaryotes (module M00140, partly present):
(1) Tetrahydrofolate <=> 5,10-Methylenetetrahydrofolate. 5,10-Methylenetetrahydrofolate + Glycine + H2O <=> Tetrahydrofolate + L-Serine (R00945, EC 2.1.2.1). Catalysed by glycine hydroxymethyltransferase: BFV63_16145.
(2) 5,10-Methylenetetrahydrofolate <=> 5,10-Methenyltetrahydrofolate. 5,10-Methylenetetrahydrofolate + NADP+ <=> 5,10-Methenyltetrahydrofolate + NADPH (R01220, EC 1.5.1.5). Catalysed by methylenetetrahydrofolate dehydrogenase (NADP+) / methenyltetrahydrofolate cyclohydrolase: BFV63_05340.
(3) 5,10-Methenyltetrahydrofolate <=> 10-Formyltetrahydrofolate. 5,10-Methenyltetrahydrofolate + H2O <=> 10-Formyltetrahydrofolate + H+ (R01655, EC 3.5.4.9). Catalysed by methylenetetrahydrofolate dehydrogenase (NADP+) / methenyltetrahydrofolate cyclohydrolase: BFV63_05340.
(4) 10-Formyltetrahydrofolate <=> Tetrahydrofolate. Reaction R00943. No gene is listed for this step.

Isoleucine biosynthesis, pyruvate => 2-oxobutanoate (module M00535, partly present):
(1) Pyruvate <=> (R)-2-Methylmalate. Reaction R07399. No gene is listed for this step.
(2) (R)-2-Methylmalate <=> 2-Methylmaleate. (R)-2-Methylmalate <=> 2-Methylmaleate + H2O (R03896, EC 4.2.1.35). Catalysed by 3-isopropylmalate/(R)-2-methylmalate dehydratase large subunit: BFV63_03560; 3-isopropylmalate/(R)-2-methylmalate dehydratase small subunit: BFV63_03555.
(3) 2-Methylmaleate <=> D-erythro-3-Methylmalate. 2-Methylmaleate + H2O <=> D-erythro-3-Methylmalate (R03898, EC 4.2.1.35). Catalysed by 3-isopropylmalate/(R)-2-methylmalate dehydratase large subunit: BFV63_03560; 3-isopropylmalate/(R)-2-methylmalate dehydratase small subunit: BFV63_03555.
(4) D-erythro-3-Methylmalate <=> 2-Oxobutanoate. 2-Oxobutanoate + CO2 + NADH + H+ <=> D-erythro-3-Methylmalate + NAD+ (R00994, EC 1.1.1.85). Catalysed by 3-isopropylmalate dehydrogenase: BFV63_03565.

Guanine ribonucleotide degradation, GMP => Urate (module M00959, partly present):
(1) GMP <=> Guanosine. GMP + H2O <=> Guanosine + Orthophosphate (R01227, EC 3.1.3.5, 3.1.3.-). Catalysed by 5'-nucleotidase: BFV63_06230; 5'/3'-nucleotidase: BFV63_17455; 5'-nucleotidase / UDP-sugar diphosphatase: ushA; GMP/IMP 5'-nucleotidase: BFV63_20455.
(2) Guanosine <=> Guanine. Guanosine + Orthophosphate <=> Guanine + alpha-D-Ribose 1-phosphate (R02147, EC 2.4.2.1). Catalysed by purine-nucleoside phosphorylase: BFV63_03195; purine-nucleoside/S-methyl-5'-thioadenosine phosphorylase / adenosine deaminase: BFV63_16515; purine/pyrimidine-nucleoside phosphorylase: BFV63_04705.
(3) Guanine <=> Xanthine. Reaction R01676. No gene is listed for this step.
(4) Xanthine <=> Urate. Reaction R02103 or R02107. No gene is listed for this step.

GDP-DDmanHep biosynthesis, sedoheptulose-7P => GDP-DDmanHep (module M01028, partly present):
(1) Sedoheptulose 7-phosphate <=> D-glycero-alpha-D-manno-Heptose 7-phosphate (R09769, EC 5.3.1.28). Catalysed by D-sedoheptulose 7-phosphate isomerase: BFV63_04425.
(2) D-glycero-alpha-D-manno-Heptose 7-phosphate <=> D-glycero-alpha-D-manno-Heptose 1,7-bisphosphate. Reaction R09770. No gene is listed for this step.
(3) D-glycero-alpha-D-manno-Heptose 1,7-bisphosphate <=> D-glycero-alpha-D-manno-Heptose 1-phosphate. D-glycero-alpha-D-manno-Heptose 1,7-bisphosphate + H2O <=> D-glycero-alpha-D-manno-Heptose 1-phosphate + Orthophosphate (R09771, EC 3.1.3.83). Catalysed by D-glycero-D-manno-heptose 1,7-bisphosphate phosphatase: BFV63_04185.
(4) D-glycero-alpha-D-manno-Heptose 1-phosphate <=> GDP-D-glycero-alpha-D-manno-heptose. Reaction R09772. No gene is listed for this step.

Further reactions:
- 3-Hydroxypropionyl-CoA <=> Propenoyl-CoA. 3-Hydroxypropionyl-CoA <=> Propenoyl-CoA + H2O (R03045, EC 4.2.1.17). Catalysed by enoyl-CoA hydratase: BFV63_10455; 3-hydroxyacyl-CoA dehydrogenase / enoyl-CoA hydratase / 3-hydroxybutyryl-CoA epimerase: BFV63_15425; 3-hydroxyacyl-CoA dehydrogenase / enoyl-CoA hydratase / 3-hydroxybutyryl-CoA epimerase / enoyl-CoA isomerase: BFV63_21140.
- Propenoyl-CoA <=> Propanoyl-CoA. Propanoyl-CoA + NADP+ <=> Propenoyl-CoA + NADPH + H+ (R00919, EC 1.3.1.-). Catalysed by acrylyl-CoA reductase (NADPH): BFV63_19815.
- 2-Hydroxymuconate <=> gamma-Oxalocrotonate (R03966, EC 5.3.2.6). Catalysed by 4-oxalocrotonate tautomerase: BFV63_11520.
- Acetaldehyde <=> Acetyl-CoA. Acetaldehyde + CoA + NAD+ <=> Acetyl-CoA + NADH + H+ (R00228, EC 1.2.1.10). Catalysed by acetaldehyde dehydrogenase / alcohol dehydrogenase: BFV63_12400.
- 2-Hydroxy-5-methyl-cis,cis-muconate <=> 2-Oxo-5-methyl-cis-muconate (R05389, EC 5.3.2.6). Catalysed by 4-oxalocrotonate tautomerase: BFV63_11520.
- 3-Oxo-OPC8-CoA <=> OPC6-CoA. OPC6-CoA + Acetyl-CoA <=> CoA + 3-Oxo-OPC8-CoA (R07891, EC 2.3.1.16). Catalysed by acetyl-CoA acyltransferase: fadI, fadA.
- 3-Oxo-OPC6-CoA <=> OPC4-CoA. OPC4-CoA + Acetyl-CoA <=> CoA + 3-Oxo-OPC6-CoA (R07895, EC 2.3.1.16). Catalysed by acetyl-CoA acyltransferase: fadI, fadA.
- 3-Oxo-OPC4-CoA <=> (+)-7-Isojasmonic acid CoA. (+)-7-Isojasmonic acid CoA + Acetyl-CoA <=> CoA + 3-Oxo-OPC4-CoA (R07899, EC 2.3.1.16). Catalysed by acetyl-CoA acyltransferase: fadI, fadA.
- 2-Oxoglutarate <=> L-Glutamate. L-Glutamate + NADP+ + H2O <=> 2-Oxoglutarate + Ammonia + NADPH + H+ (R00248, EC 1.4.1.13, 1.4.1.4). Catalysed by glutamate dehydrogenase (NADP+): BFV63_08980; glutamate synthase (NADPH) large chain: BFV63_19645; glutamate synthase (NADPH) small chain: BFV63_19650.
- trans-Anhydromevalonate 5-phosphate <=> Isopentenyl phosphate. trans-Anhydromevalonate 5-phosphate <=> Isopentenyl phosphate + CO2 (R12895, EC 4.1.1.126). Catalysed by flavin prenyltransferase: BFV63_15315, BFV63_17415.
- L-Lysine <=> D-Lysine (R00460, EC 5.1.1.10). Catalysed by amino-acid racemase: BFV63_17855.
- L-2-Aminoadipate <=> 2-Oxoadipate. L-2-Aminoadipate + 2-Oxoglutarate <=> 2-Oxoadipate + L-Glutamate (R01939, EC 2.6.1.39). Catalysed by 2-aminoadipate transaminase: BFV63_16935.
- 2-Oxoadipate <=> (R)-2-Hydroxyglutarate. 2-Oxoadipate + Oxygen <=> (R)-2-Hydroxyglutarate + CO2 (R13011, EC 1.13.11.93). Catalysed by 2-oxoadipate dioxygenase/decarboxylase: BFV63_10725.
- (R)-2-Hydroxyglutarate <=> 2-Oxoglutarate (R13036, EC 1.1.-.-). Catalysed by (R)-2-hydroxyglutarate dehydrogenase: BFV63_09305.
- Hydroxypyruvate <=> D-Glycerate. D-Glycerate + NAD+ <=> Hydroxypyruvate + NADH + H+ (R01388, EC 1.1.1.81). Catalysed by glyoxylate/hydroxypyruvate/2-ketogluconate reductase: BFV63_01100; glyoxylate/hydroxypyruvate reductase: BFV63_07905.
- D-Glycerate <=> 2-Phospho-D-glycerate. D-Glycerate + ATP <=> 2-Phospho-D-glycerate + ADP (R08572, EC 2.7.1.165). Catalysed by glycerate 2-kinase: BFV63_17595, BFV63_19190.
- 2-Phosphoglycolate <=> Glycolate. 2-Phosphoglycolate + H2O <=> Glycolate + Orthophosphate (R01334, EC 3.1.3.18). Catalysed by phosphoglycolate phosphatase: BFV63_20375.
- Glyoxylate + L-Glutamate <=> 2-Oxoglutarate + Glycine. Glycine + 2-Oxoglutarate <=> Glyoxylate + L-Glutamate (R00372, EC 2.6.1.-). Catalysed by 2-aminoadipate transaminase: BFV63_16935.
- Glyoxylate <=> Glycine. L-Alanine + Glyoxylate <=> Pyruvate + Glycine (R00369, EC 2.6.1.-). Catalysed by 2-aminoadipate transaminase: BFV63_16935.
- Hydroxypyruvate <=> D-Glycerate. D-Glycerate + NADP+ <=> Hydroxypyruvate + NADPH + H+ (R01392, EC 1.1.1.79, 1.1.1.81). Catalysed by glyoxylate/hydroxypyruvate/2-ketogluconate reductase: BFV63_01100; glyoxylate/hydroxypyruvate reductase: BFV63_07905.
- Uridine <=> alpha-D-Ribose 1-phosphate. Uridine + Orthophosphate <=> Uracil + alpha-D-Ribose 1-phosphate (R01876, EC 2.4.2.2, 2.4.2.3). Catalysed by uridine phosphorylase: BFV63_01015; purine/pyrimidine-nucleoside phosphorylase: BFV63_04705.
- D-Xylulose <=> D-Xylulose 5-phosphate. ATP + D-Xylulose <=> ADP + D-Xylulose 5-phosphate (R01639, EC 2.7.1.17). Catalysed by xylulokinase: BFV63_21170.
- Cob(II)yrinate a,c diamide <=> Adenosyl cobyrinate a,c diamide. 2 ATP + 2 Cob(II)yrinate a,c diamide + [Reduced NADPH---hemoprotein reductase] <=> 2 Triphosphate + 2 Adenosyl cobyrinate a,c diamide + [Oxidized NADPH---hemoprotein reductase] (R12184, EC 2.5.1.17). Catalysed by cob(I)alamin adenosyltransferase: BFV63_12245.
- trans-Cinnamate <=> cis-3-(3-Carboxyethenyl)-3,5-cyclohexadiene-1,2-diol. trans-Cinnamate + Oxygen + NADH + H+ <=> cis-3-(3-Carboxyethenyl)-3,5-cyclohexadiene-1,2-diol + NAD+ (R06783, EC 1.14.12.19). Catalysed by 3-phenylpropionate/trans-cinnamate dioxygenase ferredoxin reductase component: BFV63_18330.
- (GlcNAc)4 (Man)3 (Asn)1 <=> (GlcNAc)5 (Man)3 (Asn)1. UDP-N-acetyl-D-glucosamine + G00015 <=> UDP + G00019 (R05986, EC 2.4.1.144). Catalysed by beta-1,4-mannosyl-glycoprotein beta-1,4-N-acetylglucosaminyltransferase: BFV63_10245.
- Coproporphyrin III <=> Fe-coproporphyrin III. Fe-coproporphyrin III + 2 H+ <=> Coproporphyrin III + Fe2+ (R11329, EC 4.99.1.9). Catalysed by protoporphyrin/coproporphyrin ferrochelatase: BFV63_05190.
- L-Leucine <=> 4-Methyl-2-oxopentanoate. L-Leucine + 2-Oxoglutarate <=> 4-Methyl-2-oxopentanoate + L-Glutamate (R01090, EC 2.6.1.42). Catalysed by branched-chain amino acid aminotransferase: BFV63_21390.
